reduced_model_CF_WT_P2_Bio143 (LewisLabUCSD/iCHO3K): CITRIC ACID CYCLE
Organism: an organism or community that the file does not name
20 reactions and 27 genes.

1. isocitrate dehydrogenase (NADP), EC 1.1.1.42
   NADP+ + isocitrate <=> H+ + NADPH + oxalatosuccinate(3-)  (cytosol)
   Genes: Idh1 or LOC100761102

2. oxalosuccinate carboxy-lyase, EC 1.1.1.42
   H+ + oxalatosuccinate(3-) <=> 2-oxoglutarate + co2  (cytosol)
   Genes: Idh1 or LOC100761102

3. fumarase, EC 4.2.1.2
   fumarate + h2o <=> (s)-malate(2-)  (cytosol)
   Genes: Fh

4. malate dehydrogenase, EC 1.1.1.299, 1.1.1.37
   NAD+ + (s)-malate(2-) <=> H+ + NADH + oxaloacetate  (cytosol)
   Genes: Mdh1b or Mdh1

5. isocitrate dehydrogenase (NADP)
   NADP+ + isocitrate => 2-oxoglutarate + co2 + NADPH  (cytosol)
   Genes: Idh1 or LOC100761102

6. Isocitrate dehydrogenase (NADP+), EC 1.1.1.42
   isocitrate + NADP+ => 2-oxoglutarate + co2 + NADPH  (peroxisome)
   Genes: Idh1 or LOC100761102

7. malate dehydrogenase, peroxisomal
   (s)-malate(2-) + NAD+ <=> oxaloacetate + H+ + NADH  (peroxisome)
   Genes: Mdh1b or Mdh1

8. Succinate:Ubiquinone Oxidoreductase
   succinate + ubiquinone-10 => ubiquinol-10 + fumarate  (mitochondrion)
   Genes: Sdha and Sdhb and Sdhc and Sdhd

9. fumarase, mitochondrial, EC 4.2.1.2
   h2o + fumarate <=> (s)-malate(2-)  (mitochondrion)
   Genes: Fh

10. malate dehydrogenase, mitochondrial, EC 1.1.1.299, 1.1.1.37
   NAD+ + (s)-malate(2-) <=> H+ + oxaloacetate + NADH  (mitochondrion)
   Genes: Mdh2

11. citrate synthase, EC 2.3.3.1, 2.3.3.16, 2.3.3.3
   h2o + acetyl-coa + oxaloacetate => CoA + H+ + citrate  (mitochondrion)
   Genes: Cs

12. Aconitase (half-reaction A, Citrate hydro-lyase)
   citrate <=> h2o + cis-aconitate  (mitochondrion)
   Genes: Aco2

13. Aconitase (half-reaction B, Isocitrate hydro-lyase)
   isocitrate <=> h2o + cis-aconitate  (mitochondrion)
   Genes: Aco2

14. Aconitate hydratase, EC 4.2.1.3
   citrate <=> isocitrate  (mitochondrion)
   Genes: Aco2

15. Isocitrate dehydrogenase (NAD+), EC 1.1.1.286, 1.1.1.41
   NAD+ + isocitrate => 2-oxoglutarate + NADH + co2  (mitochondrion)
   Genes: (Idh3a and Idh3b and Idh3g) or LOC100772968

16. 2-oxoglutarate dehydrogenase, EC 1.2.1.52, 1.2.4.2, 1.8.1.4
   CoA + 2-oxoglutarate + NAD+ => NADH + co2 + succinyl-coa  (mitochondrion)
   Genes: (Dld or LOC113833384) and Dlst and (Ogdh or Ogdhl)

17. Succinate--CoA ligase (GDP-forming), EC 6.2.1.4
   CoA + succinate + gtp c10h12n5o14p3 <=> phosphate + succinyl-coa + gdp c10h12n5o11p2  (mitochondrion)
   Genes: Suclg1 and Suclg2

18. Succinate--CoA ligase (ADP-forming), EC 6.2.1.5
   CoA + succinate + atp c10h12n5o13p3 <=> adp c10h12n5o10p2 + phosphate + succinyl-coa  (mitochondrion)
   Genes: Suclg1 and Sucla2

19. Isocitrate dehydrogenase (NADP+)
   NADP+ + isocitrate <=> 2-oxoglutarate + co2 + NADPH  (mitochondrion)
   Genes: Idh2 or LOC100764431

20. L-Alanine:2-oxoglutarate aminotransferase Glutamate metabolism / Alanine and aspartate metabolism EC:2.6.1.2
   l-alanine + 2-oxoglutarate <=> pyruvate + l-glutamate(1-)  (mitochondrion)
   Genes: Gpt2